One subsystem of 43771.9 (emmamglass/PATHGENN), a genome-scale metabolic model of Corynebacterium urealyticum: 13 reactions and 15 genes.
The model file names no subsystems; reactions are grouped by the subsystem or pathway that their identifiers have in BiGG, VMH, KEGG or MetaCyc, so a group may be only a fragment of its pathway.
Identifiers like cur:cu1701 are KEGG genes, often of other species, which seem to stand in for this genome's matching genes.

reaction | equation | compartment | EC | gene rule | PMID
Gtp 8,9-Hydrolase | H2O + GTP -> Formamidopyrimidine nucleoside triphosphate + H+ | cytosol | 3.5.4.16 | cur:cu1701 or lhf:JCM16775_0489 | -
Formamidopyrimidine Nucleoside Triphosphate Amidohydrolase | H2O + Formamidopyrimidine nucleoside triphosphate <-> Formate + 2,5-Diaminopyrimidine nucleoside triphosphate + H+ | cytosol | 3.5.4.16 | cur:cu1701 or lhf:JCM16775_0489 | -
2,5-Diaminopyrimidine Nucleoside Triphosphate Mutase | 2,5-Diaminopyrimidine nucleoside triphosphate <-> 2,5-Diamino-6-(5'-triphosphoryl-3',4'-trihydroxy-2'-oxopentyl)- amino-4-oxopyrimidine | cytosol | 3.5.4.16 | cur:cu1701 or lhf:JCM16775_0489 | -
2-Amino-4-Hydroxy-6-(Erythro-1,2,3-Trihydroxypropyl) Dihydropteridine Triphosphate Hydrolase | 2,5-Diamino-6-(5'-triphosphoryl-3',4'-trihydroxy-2'-oxopentyl)- amino-4-oxopyrimidine -> H2O + 7,8-Dihydroneopterin 3'-triphosphate | cytosol | 3.5.4.16 | cur:cu1701 or lhf:JCM16775_0489 | -
2-Amino-4-Hydroxy-6-(Erythro-1,2,3-Trihydroxypropyl) Dihydropteridine Triphosphate Phosphohydrolase (Alkaline Optimum) | 7,8-Dihydroneopterin 3'-triphosphate + 3 H2O -> Dihydroneopterin + 3 Phosphate + 2 H+ | cytosol | 3.1.3.1 | llm:llmg_1854 or cur:cu1638 | -
Dihydroneopterin Aldolase | Dihydroneopterin <-> Glycolaldehyde + 6-hydroxymethyl dihydropterin | cytosol | 4.1.2.25 | cur:cu1699 | -
2-Amino-4-hydroxy-6-hydroxymethyl-7,8-dihydropteridine:4- | 6-hydroxymethyl dihydropterin + ABEE <-> H2O + Dihydropteroate | cytosol | 2.5.1.15 | cur:cu1700 | -
7,8-dihydrofolate synthetase | ATP + L-Glutamate + Dihydropteroate -> ADP + Phosphate + H+ + Dihydrofolate | cytosol | 6.3.2.12, 6.3.2.17 | cur:cu1374 | -
2-amino-4-hydroxy-6-hydroxymethyldihydropteridine diphosphokinase | ATP + 6-hydroxymethyl dihydropterin <-> AMP + 2 H+ + 2-Amino-4-hydroxy-6-hydroxymethyl-7-8-dihydropteridinediphosphate | cytosol | 2.7.6.3 | cur:cu1698 | -
(2-amino-4-hydroxy-7,8-dihydropteridin-6-yl)methyl-diphosphate:4-aminobenzoate 2-amino-4-hydroxydihydropteridine-6-methenyltransferase | ABEE + 2-Amino-4-hydroxy-6-hydroxymethyl-7-8-dihydropteridinediphosphate -> Dihydropteroate + PPi | cytosol | 2.5.1.15 | cur:cu1700 | -
Molybdenum Cofactor Biosynthesis Protein 1 | H2O + GTP -> 8-amino-2,12,12-trihydroxy-4,4a,5a,6,9,10,11,11a,12,12a-decahydro-[1,3,2]dioxaphosphinino[4',5':5,6]pyrano[3,2-g]pteridine 2-oxide + PPi + H+ | cytosol | 4.1.99.18 | mtuh:I917_06110 or cur:cu0701 | -
Aminodeoxychorismate Synthase | L-Glutamine + Chorismate <-> ADC + L-Glutamate | cytosol | 2.6.1.85 | cur:cu0053 or rha:RHA1_ro06665 or cur:cu0048 or arl:AFL94_13050 | -
Aminodeoxychorismate Lyase | ADC -> Pyruvate + H+ + ABEE | cytosol | 4.1.3.38 | cur:cu1612 | -

Subsystem: Folate biosynthesis